One subsystem of Gut microbiome atlas model msp_0362, a genome-scale metabolic model of Clostridium saudiense (metagenomic species pangenome msp_0362): 4 reactions.
The model file names no subsystems; reactions are grouped by the subsystem or pathway that their identifiers have in BiGG, VMH, KEGG or MetaCyc, so a group may be only a fragment of its pathway.

1. Taurocholate amidohydrolase, EC 3.5.1.24
   H2O + Taurocholate <=> Taurine + Cholate  (cytosol)

2. chenodeoxycholoyltaurine amidohydrolase, EC 3.5.1.24, 3.5.1.74
   H2O + Taurochenodeoxycholate <=> Taurine + Chenodiol  (cytosol)

3. Glycochenodeoxycholate amidohydrolase, EC 3.5.1.24
   H2O + Glycochenodeoxycholate <=> Glycine + Chenodiol  (cytosol)

4. Glycocholate amidohydrolase, EC 3.5.1.24
   H2O + Glycocholate <=> Glycine + Cholate  (cytosol)

Subsystem: Primary bile acid biosynthesis